Capsella_rubella_SEED_model (dengxiao01/model_contorl): superpathway of fatty acid biosynthesis II (plant)
Organism: Capsella rubella
12 reactions and 8 genes.
The model file names no subsystems; reactions are grouped by the subsystem or pathway that their identifiers have in BiGG, VMH, KEGG or MetaCyc, so a group may be only a fragment of its pathway.

- O-(S-3R-hydroxyhexadecanoylpantetheine-4'-phosphoryl)-L-serine residue <-> H2O + H+ + (2E)-Hexadecenoyl-[acp] in the stroma_0. (3R)-3-hydroxypalmitoyl-[acyl-carrier protein] hydro-lyase (hexadec-2-enoyl-[acyl-carrier protein]-forming) (EC 4.2.1.61), encoded by Carubv10024020m or Carubv10001927m.
- NADH + H+ + (2E)-Hexadecenoyl-[acp] <-> NAD + Palmitoyl-ACP in the stroma_0. trans hexadecenoyl acp reductase d0 (EC 1.3.1.9), encoded by Carubv10013900m.
- H2O + Palmitoyl-ACP <-> Palmitate + ACP in the stroma_0. fatty-acyl-ACP hydrolase (EC 3.1.2.14), encoded by Carubv10009296m.
- Malonyl-acyl-carrierprotein- + Myristoyl-ACP <-> CO2 + 3-oxohexadecanoyl-acp + ACP in the stroma_0. 3-oxo-palmitoyl-[acyl-carrier protein] synthase (EC 2.3.1.41), encoded by Carubv10026344m.
- NADP + O-(S-3R-hydroxyhexadecanoylpantetheine-4'-phosphoryl)-L-serine residue <-> NADPH + H+ + 3-oxohexadecanoyl-acp in the stroma_0. 3-oxo-palmitoyl-[acyl-carrier protein] reductase (EC 1.1.1.100), encoded by Carubv10009774m.
- 2 H+ + Malonyl-CoA + Palmitoyl-ACP <-> CoA + CO2 + 3-Oxostearoyl-[acp] in the stroma_0. 3-oxo-stearoyl-[acyl-carrier protein] synthase (EC 2.3.1.41), encoded by Carubv10026344m or (Carubv10008814m or Carubv10020101m).
- (R)-3-Hydroxydecanoyl-[acyl-carrier protein] <-> H2O + O-(S-2E-decenoylpantetheine-4'-phosphoryl)-L-serine residue in the stroma_0. beta hydroxydecanoyl thioester dehydrase d0 (EC 4.2.1.60), encoded by Carubv10024020m or Carubv10001927m.
- NAD + Decanoyl-ACP <-> NADH + H+ + O-(S-2E-decenoylpantetheine-4'-phosphoryl)-L-serine residue in the stroma_0. trans-delta2-decenoyl-[acp]-reductase (EC 1.3.1.9), encoded by Carubv10013900m.
- NADPH + H+ + Acetoacetyl-ACP <-> NADP + Beta-3-hydroxybutyryl-ACPs in the stroma_0. acetoacetyl-[acyl-carrier protein] reductase (EC 1.1.1.100), encoded by Carubv10009774m.
- NADP + 3-Hydroxy-octanoyl-ACPs <-> NADPH + H+ + 3-oxooctanoyl-acp in the stroma_0. 3-oxo-octanoyl-[acyl-carrier protein] reductase (EC 1.1.1.100), encoded by Carubv10009774m.
- NADH + H+ + Crotonyl-ACPs <-> NAD + Butyryl-ACP in the stroma_0. crotonyl-[acp] reductase (EC 1.3.1.9), encoded by Carubv10013900m.
- NAD + Myristoyl-ACP <-> NADH + 2 H+ + (2E)-Tetradecenoyl-[acp] in the stroma_0. trans tetradec 2 enoyl acp reductase d0 (EC 1.3.1.9), encoded by Carubv10013900m.